# Metabolic pathways - Glutamicibacter mysorens (part 6 of 6)
KEGG pathway gmy01100
Organism: Glutamicibacter mysorens (Prokaryotes > Bacteria > Actinomycetota > Glutamicibacter)
Projected from a reference pathway through KEGG orthologs, so not all of it need apply to this organism.

## Further reactions
Maltose <=> D-Glucose. Maltose + H2O <=> 2 D-Glucose (R00028, EC 3.2.1.20). Catalysed by alpha-glucosidase: XH9_02160, XH9_06320, XH9_06325, XH9_09500.
4a-Hydroxytetrahydrobiopterin <=> Dihydrobiopterin. 4a-Hydroxytetrahydrobiopterin <=> Dihydrobiopterin + H2O (R04734, EC 4.2.1.96). Catalysed by 4a-hydroxytetrahydrobiopterin dehydratase: XH9_10295, XH9_10505.
Tetrahydrobiopterin <=> 7,8-Dihydrobiopterin. Tetrahydrobiopterin + NADP+ <=> 7,8-Dihydrobiopterin + NADPH + H+ (R11765, EC 1.5.1.3). Catalysed by dihydrofolate reductase: XH9_13710.
Naringenin <=> Naringenin 7-O-beta-D-glucoside. Naringenin 7-O-beta-D-glucoside + H2O <=> Naringenin + beta-D-Glucose (R13081, EC 3.2.1.21). Catalysed by beta-glucosidase: XH9_06340.
Tyramine <=> 4-Hydroxyphenylacetaldehyde. Tyramine + H2O + Oxygen <=> 4-Hydroxyphenylacetaldehyde + Ammonia + Hydrogen peroxide (R02382, EC 1.4.3.21). Catalysed by primary-amine oxidase: XH9_12640.
L-2,4-Diaminobutanoate <=> 1,3-Diaminopropane. L-2,4-Diaminobutanoate <=> 1,3-Diaminopropane + CO2 (R07650, EC 4.1.1.86). Catalysed by L-2,4-diaminobutyrate decarboxylase: XH9_04010.
1,3-Diaminopropane <=> 3-Aminopropanal. 1,3-Diaminopropane + Oxygen + H2O <=> 3-Aminopropanal + Ammonia + Hydrogen peroxide (R03139, EC 1.4.3.21). Catalysed by primary-amine oxidase: XH9_12640.
(S)-4-Hydroxymandelonitrile <=> Dhurrin. Dhurrin + H2O <=> (S)-4-Hydroxymandelonitrile + beta-D-Glucose (R10035, EC 3.2.1.21). Catalysed by beta-glucosidase: XH9_06340.
Galactosylceramide <=> GM4. Galactosylceramide + N-Acetylneuraminate <=> GM4 + H2O (R04018, EC 3.2.1.18). Catalysed by sialidase-1: XH9_00610.
Reduced FMN <=> FMN. Reduced FMN + NADP+ <=> FMN + NADPH + H+ (R05706, EC 1.5.1.38). Catalysed by FMN reductase: XH9_05600.
2-Hydroxyhepta-2,4-dienedioate <=> 2,4-Dihydroxyhept-2-enedioate. 2-Hydroxyhepta-2,4-dienedioate + H2O <=> 2,4-Dihydroxyhept-2-enedioate (R06897, EC 4.2.1.-). Catalysed by 2-oxo-hept-3-ene-1,7-dioate hydratase: hpaH (XH9_05595).
2-Oxohept-3-enedioate <=> 2,4-Dihydroxyhept-2-enedioate. 2-Oxohept-3-enedioate + H2O <=> 2,4-Dihydroxyhept-2-enedioate (R04132, EC 4.2.1.-). Catalysed by 2-oxo-hept-3-ene-1,7-dioate hydratase: hpaH.
Formaldehyde <=> Formate. Formaldehyde + NAD+ + H2O <=> Formate + NADH + H+ (R00604, EC 1.2.1.46). Catalysed by glutathione-independent formaldehyde dehydrogenase: fdhA (XH9_09795).
Dopamine <=> 3,4-Dihydroxyphenylacetaldehyde. Dopamine + H2O + Oxygen <=> 3,4-Dihydroxyphenylacetaldehyde + Ammonia + Hydrogen peroxide (R04300, EC 1.4.3.21). Catalysed by primary-amine oxidase: XH9_12640.
Dopamine <=> 3-Methoxytyramine. S-Adenosyl-L-methionine + Dopamine <=> S-Adenosyl-L-homocysteine + 3-Methoxytyramine (R04301, EC 2.1.1.6). Catalysed by catechol O-methyltransferase: XH9_07670.
Homovanillate <=> 3,4-Dihydroxyphenylacetate. S-Adenosyl-L-methionine + 3,4-Dihydroxyphenylacetate <=> S-Adenosyl-L-homocysteine + Homovanillate (R03304, EC 2.1.1.6). Catalysed by catechol O-methyltransferase: XH9_07670.
5-Oxoproline <=> L-Glutamate. ATP + 5-Oxoproline + 2 H2O <=> ADP + Orthophosphate + L-Glutamate (R00251, EC 3.5.2.9). Catalysed by 5-oxoprolinase (ATP-hydrolysing) subunit A: XH9_05475.
Propanoate <=> Propanoyl-CoA. ATP + Propanoate + CoA <=> AMP + Diphosphate + Propanoyl-CoA (R00925, EC 6.2.1.1, 6.2.1.17). Catalysed by acetyl-CoA synthetase: XH9_01255, XH9_01260, acs; propionyl-CoA synthetase: XH9_02855.
D-Tagatose 6-phosphate <=> D-Tagatose 1,6-bisphosphate. D-Tagatose 6-phosphate + ATP <=> D-Tagatose 1,6-bisphosphate + ADP (R03236, EC 2.7.1.11). Catalysed by ATP-dependent phosphofructokinase / diphosphate-dependent phosphofructokinase: XH9_13760.
D-Tagatose 1,6-bisphosphate <=> D-Glyceraldehyde 3-phosphate. D-Tagatose 1,6-bisphosphate <=> Glycerone phosphate + D-Glyceraldehyde 3-phosphate (R01069, EC 4.1.2.40). Catalysed by tagatose 1,6-diphosphate aldolase GatY/KbaY: XH9_09850.
myo-Inositol 4-phosphate <=> myo-Inositol. myo-Inositol 4-phosphate + H2O <=> myo-Inositol + Orthophosphate (R01186, EC 3.1.3.25). Catalysed by myo-inositol-1(or 4)-monophosphatase: XH9_04375, XH9_05755.
Agmatine <=> N-Carbamoylputrescine. Agmatine + H2O <=> N-Carbamoylputrescine + Ammonia (R01416, EC 3.5.3.12). Catalysed by agmatine deiminase: XH9_10680.
N-Carbamoylputrescine <=> Putrescine. N-Carbamoylputrescine + H2O <=> Putrescine + CO2 + Ammonia (R01152, EC 3.5.1.53). Catalysed by N-carbamoylputrescine amidase: XH9_10675.
Putrescine <=> 4-Aminobutyraldehyde. Putrescine + Oxygen + H2O <=> 4-Aminobutyraldehyde + Ammonia + Hydrogen peroxide (R01151, EC 1.4.3.10). Catalysed by putrescine oxidase: XH9_11760.
4-Aminobutyraldehyde <=> 4-Aminobutanoate. 4-Aminobutyraldehyde + NADP+ + H2O <=> 4-Aminobutanoate + NADPH + H+ (R01986, EC 1.2.1.3). Catalysed by aldehyde dehydrogenase (NAD+): XH9_08265.
4-Aminobutyraldehyde <=> 4-Aminobutanoate. 4-Aminobutyraldehyde + NAD+ + H2O <=> 4-Aminobutanoate + NADH + H+ (R02549, EC 1.2.1.3). Catalysed by aldehyde dehydrogenase (NAD+): XH9_08265.
N-Methylputrescine <=> 1-Methylpyrrolinium. N-Methylputrescine + Oxygen + H+ <=> 1-Methylpyrrolinium + Hydrogen peroxide + Ammonia (R04027, EC 1.4.3.21). Catalysed by primary-amine oxidase: XH9_12640.
L-Adrenaline <=> L-Metanephrine. S-Adenosyl-L-methionine + L-Adrenaline <=> S-Adenosyl-L-homocysteine + L-Metanephrine (R02920, EC 2.1.1.6). Catalysed by catechol O-methyltransferase: XH9_07670.
3,4-Dihydroxymandelaldehyde <=> 3,4-Dihydroxyphenylethyleneglycol. 3,4-Dihydroxyphenylethyleneglycol + NAD+ <=> 3,4-Dihydroxymandelaldehyde + NADH + H+ (R04880, EC 1.1.1.1). Catalysed by alcohol dehydrogenase, propanol-preferring: XH9_01115, adhP.
3,4-Dihydroxyphenylethyleneglycol <=> 3-Methoxy-4-hydroxyphenylethyleneglycol. S-Adenosyl-L-methionine + 3,4-Dihydroxyphenylethyleneglycol <=> S-Adenosyl-L-homocysteine + 3-Methoxy-4-hydroxyphenylethyleneglycol (R04881, EC 2.1.1.6). Catalysed by catechol O-methyltransferase: XH9_07670.
3,4-Dihydroxymandelate <=> 3-Methoxy-4-hydroxymandelate. S-Adenosyl-L-methionine + 3,4-Dihydroxymandelate <=> S-Adenosyl-L-homocysteine + 3-Methoxy-4-hydroxymandelate (R04887, EC 2.1.1.6). Catalysed by catechol O-methyltransferase: XH9_07670.
L-Noradrenaline <=> L-Normetanephrine. S-Adenosyl-L-methionine + L-Noradrenaline <=> S-Adenosyl-L-homocysteine + L-Normetanephrine (R02534, EC 2.1.1.6). Catalysed by catechol O-methyltransferase: XH9_07670.
Creatine <=> Sarcosine. Creatine + H2O <=> Sarcosine + Urea (R01566, EC 3.5.3.3). Catalysed by creatinase: XH9_12015.
Creatinine <=> Creatine. Creatinine + H2O <=> Creatine (R01884, EC 3.5.2.10). Catalysed by creatinine amidohydrolase: XH9_12025.
Creatinine <=> N-Methylhydantoin. Creatinine + H2O <=> N-Methylhydantoin + Ammonia (R02922, EC 3.5.4.21). Catalysed by cytosine/creatinine deaminase: XH9_12030.
L-Glutamate 5-semialdehyde <=> L-Glutamate. L-Glutamate 5-semialdehyde + NAD+ + H2O <=> L-Glutamate + NADH + H+ (R00245, EC 1.2.1.88). Catalysed by RHH-type transcriptional regulator, proline utilization regulon repressor / proline dehydrogenase / delta 1-pyrroline-5-carboxylate dehydrogenase: XH9_12210.
D-Galactose <=> D-Tagatose (R13545, EC 5.3.1.4). Catalysed by L-arabinose isomerase: araA.
Lactose <=> alpha-D-Glucose + D-Galactose. Lactose + H2O <=> alpha-D-Glucose + D-Galactose (R01678, EC 3.2.1.23). Catalysed by beta-galactosidase: XH9_08915.
Raffinose <=> Melibiose. Raffinose + H2O <=> Melibiose + D-Fructose (R02410, EC 3.2.1.26). Catalysed by beta-fructofuranosidase: XH9_14120.
Stachyose <=> D-Gal alpha 1->6D-Gal alpha 1->6D-Glucose. Stachyose + H2O <=> D-Gal alpha 1->6D-Gal alpha 1->6D-Glucose + D-Fructose (R03635, EC 3.2.1.26). Catalysed by beta-fructofuranosidase: XH9_14120.
sn-Glycerol 3-phosphate <=> Glycerol. sn-Glycerol 3-phosphate + H2O <=> Glycerol + Orthophosphate (R00841, EC 3.1.3.21). Catalysed by glycerol-1-phosphatase: XH9_02930.
sn-Glycerol 3-phosphate <=> Glycerone phosphate. sn-Glycerol 3-phosphate + NAD+ <=> Glycerone phosphate + NADH + H+ (R00842, EC 1.1.1.94). Catalysed by glycerol-3-phosphate dehydrogenase (NAD(P)+): XH9_01535.
sn-Glycerol 3-phosphate <=> Glycerone phosphate. sn-Glycerol 3-phosphate + NADP+ <=> Glycerone phosphate + NADPH + H+ (R00844, EC 1.1.1.94). Catalysed by glycerol-3-phosphate dehydrogenase (NAD(P)+): XH9_01535.
sn-Glycerol 3-phosphate <=> Glycerol. ATP + Glycerol <=> ADP + sn-Glycerol 3-phosphate (R00847, EC 2.7.1.30). Catalysed by glycerol kinase: glpK (XH9_00140).
sn-Glycerol 3-phosphate <=> Glycerone phosphate. sn-Glycerol 3-phosphate + FAD <=> Glycerone phosphate + FADH2 (R00848, EC 1.1.5.3). Catalysed by glycerol-3-phosphate dehydrogenase: XH9_00130.
1,2-Diacyl-sn-glycerol <=> Phosphatidate. ATP + 1,2-Diacyl-sn-glycerol <=> ADP + Phosphatidate (R02240, EC 2.7.1.107). Catalysed by diacylglycerol kinase (ATP): XH9_14920.
N-Acetyl-D-glucosamine 6-phosphate <=> D-Glucosamine 6-phosphate. N-Acetyl-D-glucosamine 6-phosphate + H2O <=> D-Glucosamine 6-phosphate + Acetate (R02059, EC 3.5.1.25). Catalysed by N-acetylglucosamine-6-phosphate deacetylase: nagA (XH9_02370).
N-Acetyl-D-glucosamine 6-phosphate <=> N-Acetyl-D-mannosamine 6-phosphate (R02087, EC 5.1.3.9). Catalysed by N-acylglucosamine-6-phosphate 2-epimerase: XH9_00615.
cis-4-Hydroxy-D-proline <=> 1-Pyrroline-4-hydroxy-2-carboxylate. cis-4-Hydroxy-D-proline + Oxygen <=> 1-Pyrroline-4-hydroxy-2-carboxylate + Hydrogen peroxide (R04221, EC 1.4.3.3). Catalysed by D-amino-acid oxidase: XH9_15960.
CDP-diacylglycerol <=> Phosphatidylglycerophosphate. CDP-diacylglycerol + sn-Glycerol 3-phosphate <=> CMP + Phosphatidylglycerophosphate (R01801, EC 2.7.8.5). Catalysed by CDP-diacylglycerol---glycerol-3-phosphate 3-phosphatidyltransferase: pgsA (XH9_03215).
CDP-diacylglycerol + Phosphatidylglycerol <=> Cardiolipin. Phosphatidylglycerol + CDP-diacylglycerol <=> Cardiolipin + CMP (R02030, EC 2.7.8.41). Catalysed by cardiolipin synthase (CMP-forming): XH9_14485.
Cardiolipin <=> Phosphatidylglycerol. 2 Phosphatidylglycerol <=> Cardiolipin + Glycerol (R07390, EC 2.7.8.-). Catalysed by cardiolipin synthase A/B: cls (XH9_12945).
D-Glucose 6-phosphate <=> D-Glucose. ATP + D-Glucose <=> ADP + D-Glucose 6-phosphate (R00299, EC 2.7.1.2). Catalysed by glucokinase: XH9_00620.
D-Glucose 6-phosphate <=> D-Fructose 6-phosphate (R00771, EC 5.3.1.9). Catalysed by glucose-6-phosphate isomerase: XH9_15980.
D-Glucose 6-phosphate <=> 1D-myo-Inositol 3-phosphate (R07324, EC 5.5.1.4). Catalysed by myo-inositol-1-phosphate synthase: XH9_08600.
D-Ornithine <=> 5-Amino-2-oxopentanoic acid. D-Ornithine + H2O + Oxygen <=> 5-Amino-2-oxopentanoic acid + Ammonia + Hydrogen peroxide (R02457, EC 1.4.3.3). Catalysed by D-amino-acid oxidase: XH9_15960.
D-Ornithine <=> D-Arginine. D-Arginine + H2O <=> D-Ornithine + Urea (R02458, EC 3.5.3.10). Catalysed by guanidinobutyrase / D-arginase: speB (XH9_05770).
Lactosylceramide <=> Glucosylceramide. Lactosylceramide + H2O <=> Glucosylceramide + D-Galactose (R03355, EC 3.2.1.23). Catalysed by beta-galactosidase: XH9_08915.
Glutathione <=> Cys-Gly. Glutathione + H2O <=> Cys-Gly + L-Glutamate (R00494, EC 3.4.19.13). Catalysed by gamma-glutamyltranspeptidase / glutathione hydrolase: ggt (XH9_07275).
Cys-Gly <=> Glycine + L-Cysteine. Cys-Gly + H2O <=> L-Cysteine + Glycine (R00899, EC 3.4.11.1, 3.4.11.2). Catalysed by leucyl aminopeptidase: XH9_15275; aminopeptidase N: pepN (XH9_00655), pepN (XH9_16415).
Glutathione <=> (5-L-Glutamyl)-L-amino acid. Glutathione + L-Amino acid <=> Cys-Gly + (5-L-Glutamyl)-L-amino acid (R01262, EC 2.3.2.2). Catalysed by gamma-glutamyltranspeptidase / glutathione hydrolase: ggt.
R-S-Glutathione <=> R-S-Cysteinylglycine. R-S-Glutathione + H2O <=> R-S-Cysteinylglycine + L-Glutamate (R03916, EC 2.3.2.2). Catalysed by gamma-glutamyltranspeptidase / glutathione hydrolase: ggt.
R-S-Cysteinylglycine <=> S-Substituted L-cysteine. R-S-Cysteinylglycine + H2O <=> S-Substituted L-cysteine + Glycine (R04951, EC 3.4.11.1, 3.4.11.2). Catalysed by leucyl aminopeptidase: XH9_15275; aminopeptidase N: pepN.
Nitroalkane <=> Nitrite. Ethylnitronate + Oxygen + Reduced FMN <=> Acetaldehyde + Nitrite + FMN + H2O (R00025, EC 1.13.12.16). Catalysed by nitronate monooxygenase: XH9_08100.
Peptide <=> L-Proline. Peptide + H2O <=> L-Proline + Peptide (R00135, EC 3.4.11.5). Catalysed by proline iminopeptidase: XH9_00555.
(R)-Malate <=> Pyruvate. (R)-Malate + NAD+ <=> Pyruvate + CO2 + NADH + H+ (R00215, EC 1.1.1.83). Catalysed by tartrate dehydrogenase/decarboxylase / D-malate dehydrogenase: XH9_05075.
ITP <=> IMP. ITP + H2O <=> IMP + Diphosphate (R00720, EC 3.6.1.66). Catalysed by XTP/dITP diphosphohydrolase: rdgB.
ITP <=> IDP. ATP + IDP <=> ADP + ITP (R00722, EC 2.7.4.6). Catalysed by nucleoside-diphosphate kinase: ndk.
Ethanol <=> Acetaldehyde. Ethanol + NADP+ <=> Acetaldehyde + NADPH + H+ (R00746, EC 1.1.1.2). Catalysed by alcohol dehydrogenase (NADP+): XH9_03480.
Ethanol <=> Acetaldehyde. Ethanol + NAD+ <=> Acetaldehyde + NADH + H+ (R00754, EC 1.1.1.1). Catalysed by alcohol dehydrogenase, propanol-preferring: XH9_01115, adhP.
Mannitol <=> D-Fructose. Mannitol + NAD+ <=> D-Fructose + NADH + H+ (R00868, EC 1.1.1.67). Catalysed by mannitol 2-dehydrogenase: XH9_10595.
Dolichyl phosphate D-mannose <=> GDP-mannose + Dolichyl phosphate. GDP-mannose + Dolichyl phosphate <=> GDP + Dolichyl phosphate D-mannose (R01009, EC 2.4.1.83). Catalysed by dolichol-phosphate mannosyltransferase: XH9_00400.
D-Ribose <=> D-Ribose 5-phosphate. ATP + D-Ribose <=> ADP + D-Ribose 5-phosphate (R01051, EC 2.7.1.15). Catalysed by ribokinase: XH9_11885.
O-Acetyl-L-homoserine <=> L-Homocysteine. O-Acetyl-L-homoserine + Hydrogen sulfide <=> L-Homocysteine + Acetate (R01287, EC 2.5.1.49). Catalysed by O-acetylhomoserine (thiol)-lyase: XH9_04190, XH9_05195, XH9_07340.
5-Methylcytosine <=> Thymine. 5-Methylcytosine + H2O <=> Thymine + Ammonia (R01411, EC 3.5.4.1). Catalysed by cytosine/creatinine deaminase: XH9_12030.
D-Xylose <=> D-Xylulose (R01432, EC 5.3.1.5). Catalysed by xylose isomerase: xylA.
Deoxycytidine <=> dCMP. dCMP + H2O <=> Deoxycytidine + Orthophosphate (R01664, EC 3.1.3.5). Catalysed by 5'-nucleotidase: XH9_07205; 5'-nucleotidase: XH9_07505.
O-Acetyl-L-homoserine <=> L-Homoserine. Acetyl-CoA + L-Homoserine <=> CoA + O-Acetyl-L-homoserine (R01776, EC 2.3.1.31). Catalysed by homoserine O-acetyltransferase/O-succinyltransferase: XH9_04185.
Quinate <=> 3-Dehydroquinate. Quinate + NAD+ <=> 3-Dehydroquinate + NADH + H+ (R01872, EC 1.1.1.24). Catalysed by quinate/shikimate dehydrogenase (NAD+): XH9_11470.
O-Acetyl-L-homoserine <=> L-Homocysteine. O-Acetyl-L-homoserine + Thiosulfate + Thioredoxin + H+ <=> L-Homocysteine + Sulfite + Thioredoxin disulfide + Acetate (R02026). Catalysed by cystathionine gamma-synthase: XH9_05190, XH9_06160, XH9_13625; O-acetylhomoserine (thiol)-lyase: XH9_04190, XH9_05195, XH9_07340.
Imidazole-4-acetaldehyde <=> Imidazole-4-acetate. Imidazole-4-acetaldehyde + NAD+ + H2O <=> Imidazole-4-acetate + NADH + H+ (R04065, EC 1.2.1.3). Catalysed by aldehyde dehydrogenase (NAD+): XH9_08265.
Nicotinamide-beta-riboside <=> Nicotinamide. Nicotinamide-beta-riboside + Orthophosphate <=> Nicotinamide + alpha-D-Ribose 1-phosphate (R02294, EC 2.4.2.1). Catalysed by purine-nucleoside phosphorylase: XH9_04540.
Nicotinamide-beta-riboside <=> Nicotinamide D-ribonucleotide. Nicotinamide D-ribonucleotide + H2O <=> Nicotinamide-beta-riboside + Orthophosphate (R02323, EC 3.1.3.5). Catalysed by 5'-nucleotidase: XH9_07205; 5'-nucleotidase: XH9_07505.
Nicotinamide D-ribonucleotide <=> NAD+. NAD+ + H2O <=> AMP + Nicotinamide D-ribonucleotide (R00103, EC 3.6.1.22). Catalysed by NAD+ diphosphatase: nudC.
Nicotinamide D-ribonucleotide <=> NAD+. ATP + Nicotinamide D-ribonucleotide <=> Diphosphate + NAD+ (R00137, EC 2.7.7.18). Catalysed by nicotinate-nucleotide adenylyltransferase: nadD.
Nicotinamide D-ribonucleotide <=> Nicotinate D-ribonucleotide. Nicotinamide D-ribonucleotide + H2O <=> Nicotinate D-ribonucleotide + Ammonia (R02322, EC 3.5.1.42). Catalysed by nicotinamide-nucleotide amidase: XH9_03210.
Deoxycytidine <=> Deoxyuridine. Deoxycytidine + H2O <=> Deoxyuridine + Ammonia (R02485, EC 3.5.4.5). Catalysed by cytidine deaminase: XH9_02835, XH9_04995.
Deoxyuridine <=> dUMP. ATP + Deoxyuridine <=> ADP + dUMP (R02099, EC 2.7.1.21). Catalysed by thymidine kinase: XH9_07440.
Deoxyuridine <=> dUMP. dUMP + H2O <=> Deoxyuridine + Orthophosphate (R02102, EC 3.1.3.5). Catalysed by 5'-nucleotidase: XH9_07205; 5'-nucleotidase: XH9_07505.
Deoxyuridine <=> Uracil. Deoxyuridine + Orthophosphate <=> Uracil + 2-Deoxy-D-ribose 1-phosphate (R02484, EC 2.4.2.4, 2.4.2.1). Catalysed by thymidine phosphorylase: XH9_04990; purine-nucleoside phosphorylase: XH9_04540.
beta-D-Fructose 6-phosphate <=> alpha-D-Glucose 6-phosphate. alpha-D-Glucose 6-phosphate <=> beta-D-Fructose 6-phosphate (R02740, EC 5.3.1.9). Catalysed by glucose-6-phosphate isomerase: XH9_15980.
2-Deoxy-D-ribose 5-phosphate <=> D-Glyceraldehyde 3-phosphate. 2-Deoxy-D-ribose 5-phosphate <=> D-Glyceraldehyde 3-phosphate + Acetaldehyde (R01066, EC 4.1.2.4). Catalysed by deoxyribose-phosphate aldolase: deoC (XH9_04550).
2-Deoxy-D-ribose 5-phosphate <=> Deoxyribose. 2-Deoxy-D-ribose 5-phosphate + ADP <=> Deoxyribose + ATP (R02750, EC 2.7.1.15). Catalysed by ribokinase: XH9_11885.
3-Oxoacyl-[acyl-carrier protein] <=> (3R)-3-Hydroxyacyl-[acyl-carrier protein]. (3R)-3-Hydroxyacyl-[acyl-carrier protein] + NADP+ <=> 3-Oxoacyl-[acyl-carrier protein] + NADPH + H+ (R02767, EC 1.1.1.100). Catalysed by 3-oxoacyl-[acyl-carrier protein] reductase: XH9_00570, XH9_00705.
UDP-N-acetylmuramoyl-L-alanine <=> UDP-N-acetylmuramoyl-L-alanyl-D-glutamate. ATP + UDP-N-acetylmuramoyl-L-alanine + D-Glutamate <=> ADP + Orthophosphate + UDP-N-acetylmuramoyl-L-alanyl-D-glutamate (R02783, EC 6.3.2.9). Catalysed by UDP-N-acetylmuramoylalanine--D-glutamate ligase: murD (XH9_15115).
UDP-N-acetylmuramoyl-L-alanyl-gamma-D-glutamyl-L-lysine <=> UDPMurNAc(oyl-L-Ala-D-gamma-Glu-L-Lys-D-Ala-D-Ala). ATP + UDP-N-acetylmuramoyl-L-alanyl-gamma-D-glutamyl-L-lysine + D-Alanyl-D-alanine <=> ADP + Orthophosphate + UDPMurNAc(oyl-L-Ala-D-gamma-Glu-L-Lys-D-Ala-D-Ala) (R04573, EC 6.3.2.10). Catalysed by UDP-N-acetylmuramoyl-tripeptide--D-alanyl-D-alanine ligase: XH9_15105.
UDPMurNAc(oyl-L-Ala-D-gamma-Glu-L-Lys-D-Ala-D-Ala) <=> MurAc(oyl-L-Ala-D-gamma-Glu-L-Lys-D-Ala-D-Ala)-diphospho-undecaprenol. UDPMurNAc(oyl-L-Ala-D-gamma-Glu-L-Lys-D-Ala-D-Ala) + di-trans,poly-cis-Undecaprenyl phosphate <=> UMP + MurAc(oyl-L-Ala-D-gamma-Glu-L-Lys-D-Ala-D-Ala)-diphospho-undecaprenol (R05629, EC 2.7.8.13). Catalysed by phospho-N-acetylmuramoyl-pentapeptide-transferase: mraY.
MurAc(oyl-L-Ala-D-gamma-Glu-L-Lys-D-Ala-D-Ala)-diphospho-undecaprenol <=> Undecaprenyl-diphospho-N-acetylmuramoyl-(N-acetylglucosamine)-L-alanyl-gamma-D-glutamyl-L-lysyl-D-alanyl-D-alanine. MurAc(oyl-L-Ala-D-gamma-Glu-L-Lys-D-Ala-D-Ala)-diphospho-undecaprenol + UDP-N-acetyl-alpha-D-glucosamine <=> Undecaprenyl-diphospho-N-acetylmuramoyl-(N-acetylglucosamine)-L-alanyl-gamma-D-glutamyl-L-lysyl-D-alanyl-D-alanine + UDP (R05662, EC 2.4.1.227). Catalysed by UDP-N-acetylglucosamine--N-acetylmuramyl-(pentapeptide) pyrophosphoryl-undecaprenol N-acetylglucosamine transferase: murG.
XTP <=> Xanthosine 5'-phosphate. XTP + H2O <=> Xanthosine 5'-phosphate + Diphosphate (R02720, EC 3.6.1.66). Catalysed by XTP/dITP diphosphohydrolase: rdgB.
Pantetheine <=> Pantetheine 4'-phosphate. ATP + Pantetheine <=> ADP + Pantetheine 4'-phosphate (R02971, EC 2.7.1.33). Catalysed by type I pantothenate kinase: coaA.
UDP-N-acetylmuramoyl-L-alanine <=> UDP-N-acetylmuramate. ATP + UDP-N-acetylmuramate + L-Alanine <=> ADP + Orthophosphate + UDP-N-acetylmuramoyl-L-alanine (R03193, EC 6.3.2.8). Catalysed by UDP-N-acetylmuramate--alanine ligase: murC (XH9_15130).
O-Acetyl-L-homoserine <=> L-Cystathionine. O-Acetyl-L-homoserine + L-Cysteine <=> L-Cystathionine + Acetate (R03217, EC 2.5.1.48). Catalysed by cystathionine gamma-synthase: XH9_05190, XH9_06160, XH9_13625.
4-Trimethylammoniobutanal <=> 4-Trimethylammoniobutanoate. 4-Trimethylammoniobutanal + NAD+ + H2O <=> 4-Trimethylammoniobutanoate + NADH + H+ (R03283, EC 1.2.1.3). Catalysed by aldehyde dehydrogenase (NAD+): XH9_08265.
2-Carboxy-2,5-dihydro-5-oxofuran-2-acetate <=> 3-Carboxy-cis,cis-muconate (R03307, EC 5.5.1.2). Catalysed by 3-carboxy-cis,cis-muconate cycloisomerase: XH9_06655.
3-Carboxy-cis,cis-muconate <=> 3,4-Dihydroxybenzoate. 3,4-Dihydroxybenzoate + Oxygen <=> 3-Carboxy-cis,cis-muconate (R01631, EC 1.13.11.3). Catalysed by protocatechuate 3,4-dioxygenase, alpha subunit: pcaG (XH9_06650); protocatechuate 3,4-dioxygenase, beta subunit: pcaH (XH9_06645).
2-Carboxy-2,5-dihydro-5-oxofuran-2-acetate <=> 2-Oxo-2,3-dihydrofuran-5-acetate. 2-Carboxy-2,5-dihydro-5-oxofuran-2-acetate <=> 2-Oxo-2,3-dihydrofuran-5-acetate + CO2 (R03470, EC 4.1.1.44). Catalysed by 4-carboxymuconolactone decarboxylase: XH9_01090, pcaC (XH9_06665).
Carbamate <=> Carbamoyl phosphate. ATP + Carbamate <=> ADP + Carbamoyl phosphate (R01395, EC 6.3.5.5). Catalysed by carbamoyl-phosphate synthase large subunit: carB; carbamoyl-phosphate synthase small subunit: carA.
D-Allose 6-phosphate <=> D-Allulose 6-phosphate (R09030, EC 5.3.1.6). Catalysed by ribose 5-phosphate isomerase B: XH9_16420.
L-Selenocysteine <=> L-Alanine + Hydrogen selenide. L-Selenocysteine + Reduced acceptor <=> Hydrogen selenide + L-Alanine + Acceptor (R03599, EC 4.4.1.16). Catalysed by cysteine desulfurase / selenocysteine lyase: XH9_04600.
Aminoacetone <=> Methylglyoxal. Aminoacetone + H2O + Oxygen <=> Methylglyoxal + Ammonia + Hydrogen peroxide (R02529, EC 1.4.3.21). Catalysed by primary-amine oxidase: XH9_12640.
Phylloquinone <=> Phylloquinol. Phylloquinone + NADH + H+ <=> Phylloquinol + NAD+ (R03816, EC 1.6.5.2). Catalysed by NAD(P)H dehydrogenase (quinone): XH9_07270, XH9_09360.
Glutaminyl-tRNA <=> L-Glutamyl-tRNA(Gln). Glutaminyl-tRNA + L-Glutamate + Orthophosphate + ADP <=> L-Glutamyl-tRNA(Gln) + L-Glutamine + ATP + H2O (R03905, EC 6.3.5.7). Catalysed by aspartyl-tRNA(Asn)/glutamyl-tRNA(Gln) amidotransferase subunit A: gatA (XH9_04325); aspartyl-tRNA(Asn)/glutamyl-tRNA(Gln) amidotransferase subunit B: gatB (XH9_04320); aspartyl-tRNA(Asn)/glutamyl-tRNA(Gln) amidotransferase subunit C: gatC (XH9_04330).
2-Methylbut-2-enoyl-CoA <=> (S)-2-Methylbutanoyl-CoA. (S)-2-Methylbutanoyl-CoA + Acceptor <=> 2-Methylbut-2-enoyl-CoA + Reduced acceptor (R03172, EC 1.3.8.5). Catalysed by short-chain 2-methylacyl-CoA dehydrogenase: XH9_03820.
GM3 <=> Lactosylceramide. Lactosylceramide + N-Acetylneuraminate <=> GM3 + H2O (R03491, EC 3.2.1.18). Catalysed by sialidase-1: XH9_00610.
Cortolone <=> Tetrahydrocortisone. Cortolone + NAD+ <=> Tetrahydrocortisone + NADH + H+ (R04831, EC 1.1.1.53). Catalysed by 3alpha(or 20beta)-hydroxysteroid dehydrogenase: XH9_06725.
Cortol <=> Urocortisol. Cortol + NAD+ <=> Urocortisol + NADH + H+ (R04834, EC 1.1.1.53). Catalysed by 3alpha(or 20beta)-hydroxysteroid dehydrogenase: XH9_06725.
Pregnanediol <=> Pregnanolone. Pregnanediol + NAD+ <=> Pregnanolone + NADH + H+ (R04847, EC 1.1.1.53). Catalysed by 3alpha(or 20beta)-hydroxysteroid dehydrogenase: XH9_06725.
Phenylpropanoate <=> cis-3-(Carboxy-ethyl)-3,5-cyclo-hexadiene-1,2-diol. Phenylpropanoate + Oxygen + NADH + H+ <=> cis-3-(Carboxy-ethyl)-3,5-cyclo-hexadiene-1,2-diol + NAD+ (R06782, EC 1.14.12.19). Catalysed by 3-phenylpropionate/trans-cinnamate dioxygenase ferredoxin reductase component: XH9_09110, XH9_11720, XH9_12105; 3-phenylpropionate/trans-cinnamate dioxygenase ferredoxin component: XH9_11715.
5-Hydroxyindoleacetaldehyde <=> 5-Hydroxyindoleacetate. 5-Hydroxyindoleacetaldehyde + NAD+ + H2O <=> 5-Hydroxyindoleacetate + H+ + NADH (R04903, EC 1.2.1.3). Catalysed by aldehyde dehydrogenase (NAD+): XH9_08265.
L-Selenocysteine <=> L-Selenocystathionine. O-Phosphorylhomoserine + L-Selenocysteine <=> L-Selenocystathionine + Orthophosphate (R04944, EC 2.5.1.48). Catalysed by cystathionine gamma-synthase: XH9_05190, XH9_06160, XH9_13625.
Selenohomocysteine <=> L-Selenomethionine. Selenohomocysteine + 5-Methyltetrahydropteroyltri-L-glutamate <=> L-Selenomethionine + Tetrahydropteroyltri-L-glutamate (R09365, EC 2.1.1.14). Catalysed by 5-methyltetrahydropteroyltriglutamate--homocysteine methyltransferase: XH9_05210.
L-Selenomethionine <=> Selenomethionyl-tRNA(Met). ATP + L-Selenomethionine + tRNA(Met) <=> AMP + Diphosphate + Selenomethionyl-tRNA(Met) (R04773, EC 6.1.1.10). Catalysed by methionyl-tRNA synthetase: metG (XH9_01625).
L-Selenocysteine <=> L-Selenocystathionine. O-Succinyl-L-homoserine + L-Selenocysteine <=> L-Selenocystathionine + Succinate (R04946, EC 2.5.1.48). Catalysed by cystathionine gamma-synthase: XH9_05190, XH9_06160, XH9_13625.
trans-3-Chloroacrylic acid <=> trans-3-Chloroallyl aldehyde. trans-3-Chloroallyl aldehyde + H2O <=> trans-3-Chloroacrylic acid + 2 H+ (R05237, EC 1.2.1.3). Catalysed by aldehyde dehydrogenase (NAD+): XH9_08265.
trans-3-Chloroallyl aldehyde <=> trans-3-Chloro-2-propene-1-ol. trans-3-Chloro-2-propene-1-ol + NAD+ <=> trans-3-Chloroallyl aldehyde + NADH + H+ (R05233, EC 1.1.1.1). Catalysed by alcohol dehydrogenase, propanol-preferring: XH9_01115, adhP.
cis-3-Chloroacrylic acid <=> cis-3-Chloroallyl aldehyde. cis-3-Chloroallyl aldehyde + H2O <=> cis-3-Chloroacrylic acid + 2 H+ (R05238, EC 1.2.1.3). Catalysed by aldehyde dehydrogenase (NAD+): XH9_08265.
cis-3-Chloroallyl aldehyde <=> cis-3-Chloro-2-propene-1-ol. cis-3-Chloro-2-propene-1-ol + NAD+ <=> cis-3-Chloroallyl aldehyde + NADH + H+ (R05234, EC 1.1.1.1). Catalysed by alcohol dehydrogenase, propanol-preferring: XH9_01115, adhP.
Chloroacetic acid <=> Chloroacetaldehyde. Chloroacetaldehyde + NAD+ + H2O <=> Chloroacetic acid + NADH + H+ (R05286, EC 1.2.1.3). Catalysed by aldehyde dehydrogenase (NAD+): XH9_08265.
Adipate semialdehyde <=> Adipate. Adipate semialdehyde + NADP+ + H2O <=> Adipate + NADPH + H+ (R05099, EC 1.2.1.4). Catalysed by NADP-dependent aldehyde dehydrogenase: XH9_10795.
cis-2-Chloro-4-carboxymethylenebut-2-en-1,4-olide <=> 2-Chloromaleylacetate. cis-2-Chloro-4-carboxymethylenebut-2-en-1,4-olide + H2O <=> 2-Chloromaleylacetate (R05511, EC 3.1.1.45). Catalysed by carboxymethylenebutenolidase: XH9_08350.
4-Chlorocatechol <=> 5-Chloro-2-hydroxymuconic semialdehyde. 4-Chlorocatechol + Oxygen <=> 5-Chloro-2-hydroxymuconic semialdehyde (R05406, EC 1.13.11.2). Catalysed by catechol 2,3-dioxygenase: XH9_01245.
D-Galactarate <=> 5-Dehydro-4-deoxy-D-glucarate. D-Galactarate <=> 5-Dehydro-4-deoxy-D-glucarate + H2O (R05608, EC 4.2.1.42). Catalysed by L-talarate/galactarate dehydratase: XH9_11705.
L-Allothreonine <=> Glycine. L-Allothreonine <=> Glycine + Acetaldehyde (R06171, EC 4.1.2.48). Catalysed by threonine aldolase: XH9_15500.
(R,R)-Tartaric acid <=> 2-Hydroxy-3-oxosuccinate. (R,R)-Tartaric acid + NAD+ <=> 2-Hydroxy-3-oxosuccinate + NADH + H+ (R06180, EC 1.1.1.93). Catalysed by tartrate dehydrogenase/decarboxylase / D-malate dehydrogenase: XH9_05075.
(R)-Lipoate <=> Lipoyl-AMP. ATP + (R)-Lipoate <=> Diphosphate + Lipoyl-AMP (R07770, EC 6.3.1.20). Catalysed by lipoate---protein ligase: XH9_00660.
4-Fluorocatechol <=> 3-Fluoro-cis,cis-muconate. 4-Fluorocatechol + Oxygen <=> 3-Fluoro-cis,cis-muconate (R08115, EC 1.13.11.1). Catalysed by catechol 1,2-dioxygenase: catA.
4-Fluoromuconolactone <=> 2-Maleylacetate. 4-Fluoromuconolactone + H2O <=> 2-Maleylacetate + Hydrofluoric acid (R08121, EC 3.1.1.45). Catalysed by carboxymethylenebutenolidase: XH9_08350.
Linamarin <=> Acetone cyanohydrin. Linamarin + H2O <=> Acetone cyanohydrin + beta-D-Glucose (R10040, EC 3.2.1.21). Catalysed by beta-glucosidase: XH9_06340.
(S)-2-Aminobutanoate <=> 2-Oxobutanoate. (S)-2-Aminobutanoate + 2-Oxoglutarate <=> 2-Oxobutanoate + L-Glutamate (R10991, EC 2.6.1.42). Catalysed by branched-chain amino acid aminotransferase: XH9_01605.
(R)-Lipoate <=> Enzyme N6-(lipoyl)lysine. ATP + (R)-Lipoate + [Lipoyl-carrier protein]-L-lysine <=> Protein N6-(lipoyl)lysine + AMP + Diphosphate (R11143, EC 6.3.1.20). Catalysed by lipoate---protein ligase: XH9_00660.
(R)-Lipoate <=> Lipoylprotein. ATP + (R)-Lipoate + Glycine cleavage system H <=> Lipoylprotein + AMP + Diphosphate (R12433, EC 6.3.1.20). Catalysed by lipoate---protein ligase: XH9_00660.
Dihydrolipoate <=> Dihydrolipoyl-AMP. ATP + Dihydrolipoate <=> Dihydrolipoyl-AMP + Diphosphate (R12434). Catalysed by lipoate---protein ligase: XH9_00660.
Daidzin <=> Daidzein. Daidzin + H2O <=> Daidzein + beta-D-Glucose (R13051, EC 3.2.1.21). Catalysed by beta-glucosidase: XH9_06340.
2-Aminoethylphosphonate <=> Phosphonoacetaldehyde. 2-Aminoethylphosphonate + Oxygen + H2O <=> Phosphonoacetaldehyde + Ammonia + Hydrogen peroxide (R13389, EC 1.5.3.27). Catalysed by 2-(methylaminoethyl)phosphonate oxidase: XH9_03635.
Acyl-[acyl-carrier protein] + Malonyl-[acyl-carrier protein] <=> 3-Oxoacyl-[acyl-carrier protein] + CO2 + Acyl-carrier protein (R02768, EC 2.3.1.179). Catalysed by 3-oxoacyl-[acyl-carrier-protein] synthase II: fabF.

## Other genes on the map
atpB (XH9_02415): F0F1 ATP synthase subunit A [K02108]
XH9_02405: F0F1 ATP synthase subunit B [K02109]
XH9_02410: F0F1 ATP synthase subunit C [K02110]
atpA (XH9_02395): F0F1 ATP synthase subunit alpha [K02111; EC 7.1.2.2, 7.2.2.1]
atpD (XH9_02385): F0F1 ATP synthase subunit beta [K02112; EC 7.1.2.2, 7.2.2.1]
XH9_02400: F0F1 ATP synthase subunit delta [K02113]
XH9_02380: F0F1 ATP synthase subunit epsilon [K02114]
XH9_02390: F0F1 ATP synthase subunit gamma [K02115]
ctaD (XH9_00295): cytochrome c oxidase subunit I [K02274; EC 7.1.1.9]
coxB (XH9_00290): cytochrome c oxidase subunit II [K02275; EC 7.1.1.9]
XH9_00325: heme-copper oxidase subunit III [K02276; EC 7.1.1.9]
nagB (XH9_04360): glucosamine-6-phosphate deaminase [K02564; EC 3.5.99.6]
XH9_15095: penicillin-binding protein 2 [K03587; EC 3.4.16.4]
XH9_04940: NAD(P)/FAD-dependent oxidoreductase [K03885; EC 1.6.5.9]
XH9_00320: c-type cytochrome [K03889; EC 7.1.1.8]
XH9_00315: Rieske 2Fe-2S domain-containing protein [K03890; EC 7.1.1.8]
XH9_00310: ubiquinol-cytochrome c reductase cytochrome b subunit [K03891; EC 7.1.1.8]
XH9_08405: penicillin-binding transpeptidase domain-containing protein [K05364]
dacB (XH9_08165): D-alanyl-D-alanine carboxypeptidase/D-alanyl-D-alanine-endopeptidase [K07259; EC 3.4.16.4, 3.4.21.-]
XH9_01955: D-alanyl-D-alanine carboxypeptidase family protein [K07260; EC 3.4.17.14]
XH9_12880: M15 family metallopeptidase [K07260; EC 3.4.17.14]
XH9_00300: cytochrome c oxidase subunit 4 [K27109; EC 7.1.1.9]

## Modules complete in this genome
Lysine biosynthesis, DAP dehydrogenase pathway, aspartate => lysine (M00526)
Valine/isoleucine biosynthesis, pyruvate => valine / 2-oxobutanoate => isoleucine (M00019)
Serine biosynthesis, glycerate-3P => serine (M00020)
Cysteine biosynthesis, serine => cysteine (M00021)
Shikimate pathway, phosphoenolpyruvate + erythrose-4P => chorismate (M00022)
C10-C20 isoprenoid biosynthesis, bacteria (M00364)
C10-C20 isoprenoid biosynthesis, archaea (M00365)
Histidine biosynthesis, PRPP => histidine (M00026)
Ornithine biosynthesis, glutamate => ornithine (M00028)
De novo purine biosynthesis, PRPP + glutamine => IMP (M00048)
Adenine ribonucleotide biosynthesis, IMP => ADP,ATP (M00049)
Guanine ribonucleotide biosynthesis, IMP => GDP,GTP (M00050)
Pyrimidine ribonucleotide biosynthesis, UMP => UDP/UTP,CDP/CTP (M00052)
Deoxyribonucleotide biosynthesis, ADP/GDP/CDP/UDP => dATP/dGTP/dCTP/dUTP (M00053)
beta-Oxidation, acyl-CoA synthesis (M00086)
C1-unit interconversion, prokaryotes (M00140)
Formaldehyde assimilation, ribulose monophosphate pathway (M00345)
Histidine degradation, histidine => N-formiminoglutamate => glutamate (M00045)
Succinate dehydrogenase, prokaryotes (M00149)
Citrate cycle, first carbon oxidation, oxaloacetate => 2-oxoglutarate (M00010)
Citrate cycle, second carbon oxidation, 2-oxoglutarate => oxaloacetate (M00011)
Glycolysis, core module involving three-carbon compounds (M00002)
Gluconeogenesis, oxaloacetate => fructose-6P (M00003)
Pentose phosphate pathway (Pentose phosphate cycle) (M00004)
PRPP biosynthesis, ribose-5P => PRPP (M00005)
Pentose phosphate pathway, oxidative phase, glucose-6P => ribulose-5P (M00006)
Glycolysis (Embden-Meyerhof pathway), glucose => pyruvate (M00001)
NAD biosynthesis, aspartate => quinolinate => NAD (M00115)
Pentose phosphate pathway, non-oxidative phase, fructose-6P => ribose-5P (M00007)
Citrate cycle (TCA cycle, Krebs cycle) (M00009)
Proline biosynthesis, glutamate => proline (M00015)
Lysine biosynthesis, succinyl-DAP pathway, aspartate => lysine (M00016)
Threonine biosynthesis, aspartate => homoserine => threonine (M00018)
Coenzyme A biosynthesis, pantothenate => CoA (M00120)
Biotin biosynthesis, pimeloyl-ACP/CoA => biotin (M00123)
C5 isoprenoid biosynthesis, non-mevalonate pathway (M00096)
Cytochrome bc1 complex respiratory unit (M00151)
Cytochrome c oxidase, prokaryotes (M00155)
UDP-Glc biosynthesis, Glc => UDP-Glc (M00549)
Betaine biosynthesis, choline => betaine (M00555)
Glycine cleavage system (M00621)
Galactose degradation, Leloir pathway, galactose => alpha-D-glucose-1P (M00632)
UDP-Gal biosynthesis, Gal => UDP-Gal (M00554)
Dissimilatory nitrate reduction, nitrate => ammonia (M00530)
Isoleucine biosynthesis, threonine => 2-oxobutanoate => isoleucine (M00570)
F-type ATPase, prokaryotes and chloroplasts (M00157)
Leucine biosynthesis, 2-oxoisovalerate => 2-oxoisocaproate (M00432)
Pyruvate oxidation, pyruvate => acetyl-CoA (M00307)
Arginine biosynthesis, ornithine => arginine (M00844)
Siroheme biosynthesis, glutamyl-tRNA => siroheme (M00846)
Lipoic acid biosynthesis, plants and bacteria, octanoyl-ACP => dihydrolipoyl-E2/H (M00881)
Pyrimidine deoxyribonucleotide biosynthesis, UDP => dTTP (M00938)
Betaine degradation, bacteria, betaine => pyruvate (M00975)
Proline degradation, proline => glutamate (M00970)
Guanine ribonucleotide degradation, GMP => Urate (M00959)
UDP-GlcNAc biosynthesis, prokaryotes, Fru-6P => UDP-GlcNAc (M00909)
Adenine ribonucleotide degradation, AMP => Urate (M00958)
Pyridoxal phosphate biosynthesis, R5P + glyceraldehyde-3P + glutamine => pyridoxal-P (M00916)
Thiamine salvage pathway, HMP/HET => TMP (M00899)
UDP-MurNAc biosynthesis, Fru-6P => UDP-MurNAc (M00995)
UDP-ManNAcA biosynthesis, UDP-GlcNAc => UDP-ManNAcA (M01014)
Methylcitrate cycle (M00982)
GDP-Man biosynthesis, Fru-6P => GDP-Man (M01000)
